Staphylococcus aureus infection - Staphylococcus aureus subsp. aureus ST228/16035 (MRSA)
KEGG pathway sauq05150
Organism: Staphylococcus aureus subsp. aureus ST228/16035 (MRSA) (Prokaryotes > Bacteria > Bacilli > Staphylococcus)
The steps and any description are KEGG's general ones. This genome's genes are matched to them by orthology.
Only part of this genome's gene assignments is listed here.
Class: Human Diseases > Infectious disease: bacterial

## Genes
* aur (SAI4T8_1019750): Zinc metalloproteinase aureolysin [K01401; EC 3.4.24.29]
* dltA (SAI4T8_1006540): D-alanine--poly(phosphoribitol) ligase subunit 1 [K03367; EC 6.1.1.13]
* dltB (SAI4T8_1006550): DltB membrane protein [K03739]
* dltD (SAI4T8_1006560): D-alanine lipoteichoic acid and wall teichoic acid esterification secreted protein [K03740]
* lukD (SAI4T8_1013350): Leukotoxin, LukD [K11038]
* lukE (SAI4T8_1013360): Leukotoxin S-subunit [K11038]
* hlgA (SAI4T8_1017950): Gamma-hemolysin component A, HlgA [K11038]
* hlgC (SAI4T8_1017960): Gamma-hemolysin component C [K11038]
* hlgB (SAI4T8_1017970): Gamma-hemolysin component B [K11038]
* isdA (SAI4T8_1008020): Iron-regulated surface determinant protein A [K14193]
* SAI4T8_1004310: LPXTG-motif cell wall anchor domain [K14194]
* SAI4T8_1004320: LPXTG-motif cell wall anchor domain [K14194]
* spa (SAI4T8_1000670): immunoglobulin G-binding protein A [K14196]
* sak (SAI4T8_1014720): staphylokinase [K14198]
* fib (SAI4T8_1008230): fibrinogen-binding protein [K14200]
* SAI4T8_1006180: LPXTG-motif cell wall anchor domain protein (fragment) [K14201]
* map (SAI4T8_1014710): protein Map [K14204]
* SAI4T8_1009770: Putative uncharacterized protein [K14205; EC 2.3.2.3]
* SAI4T8_1005110: ABC transporter, ATP-binding protein [K19079]
* vraG (SAI4T8_1005120): ABC transporter permease [K19080]
* set11 (SAI4T8_1003080): superantigen-like protein 7 [K23586]
* set20 (SAI4T8_1003070): superantigen-like protein 5/11 [K23587]
* set15 (SAI4T8_1003140): superantigen-like protein 5/11 [K23587]
